One subsystem of Ecoli_core_model (mpgerstl/tEFMA), a genome-scale metabolic model of Escherichia coli str. K-12 substr. MG1655: 4 reactions and 3 genes.

- 5 10 Methylenetetrahydrofolate + Nicotinamide-adenine-dinucleotide-phosphate ⇌ H + 5 10 Methenyltetrahydrofolate + Nicotinamide-adenine-dinucleotide-phosphate-reduced in the cytoplasm. methylenetetrahydrofolate dehydrogenase NADP (EC 1.5.1.5), encoded by folD [b0529].
- H2O + 5 10 Methenyltetrahydrofolate ⇌ 10_Formyltetrahydrofolate in the cytoplasm. methenyltetrahydrofolate cyclohydrolase (EC 3.5.4.9), encoded by folD [b0529].
- 10_Formyltetrahydrofolate + H2O → Formate + H + 5 6 7 8 Tetrahydrofolate in the cytoplasm. formyltetrahydrofolate deformylase (EC 3.5.1.10), encoded by purU [b1232].
- H + 5 10 Methylenetetrahydrofolate + Nicotinamide-adenine-dinucleotide-reduced → 5_Methyltetrahydrofolate + Nicotinamide-adenine-dinucleotide in the cytoplasm. 5 10 methylenetetrahydrofolate reductase NADH (EC 1.5.1.20), encoded by metF [b3941].

Subsystem: Folate Metabolism